Pathway: Vancomycin resistance - Brucella melitensis M28
KEGG pathway bmz01502
Organism: Brucella melitensis M28 (Prokaryotes > Bacteria > Alphaproteobacteria > Brucella)
Projected from a reference pathway through KEGG orthologs, so not all of it need apply to this organism.
Only part of this genome's gene assignments is listed here.
Class: Human Diseases > Drug resistance: antimicrobial

Genes:
  mraY (BM28_A1447): phospho-N-acetylmuramoyl-pentapeptide-transferase [K01000; EC 2.7.8.13]
  murF (BM28_A1448): UDP-N-acetylmuramoyl-tripeptide--D-alanyl-D-alanine ligase [K01929; EC 6.3.2.10]
  murG (BM28_A1444): UDP-N-acetylglucosamine--N-acetylmuramyl-(pentapeptide) pyrophosphoryl-undecaprenol N-acetylglucosamine transferase [K02563; EC 2.4.1.227]
